Urea cycle in Streptococcus agalactiae str Gottschalk 31825
Subsystem of AGORA2 Streptococcus agalactiae str Gottschalk 31825, a genome-scale metabolic model of Streptococcus agalactiae str Gottschalk 31825, version 2.01. It holds 5 reactions and 5 genes.

1. L-Glutamate 5-Semialdehyde Dehydratase (Spontaneous)
   L-Glutamate 5-semialdehyde => 1-Pyrroline-5-carboxylate + Water + proton  (cytosol)
   Rhea 28237; KEGG R03314; MetaNetX MNXR99897

2. Glycine Amidinotransferase, Cytosolic, EC 2.1.4.1
   L-arginine + Glycine <=> guanidinoacetic acid + Ornithine  (cytosol)
   Genes: SAG0213_RS119585 or SAG0213_RS116580 or fsa [WP_000873297.1]
   MetaNetX MNXR100312

3. ornithine carbamoyltransferase, EC 2.1.3.3
   Carbamoyl phosphate + Ornithine <=> L-citrulline + proton + hydrogenphosphate  (cytosol)
   Genes: 1105240.3.1841_21.peg or 1105240.3.1880_21.peg
   MetaNetX MNXR51003

4. Ornithine Decarboxylase, EC 4.1.1.17
   proton + Ornithine => Carbon dioxide + Putrescine  (cytosol)
   Rhea 22967; KEGG R00670; MetaNetX MNXR102209

5. Spermidine Synthase, EC 2.5.1.16
   S-Adenosylmethioninamine + Putrescine => 5-Methylthioadenosine + proton + Spermidine  (cytosol)
   KEGG R01920; MetaNetX MNXR95860